One subsystem of NP_bin_63_pep (JianfengLiu1/Biohydrogen_GEMs_iMeta), a genome-scale metabolic model of an organism or community that the file does not name: 3 reactions and 2 genes.
The model file names no subsystems; reactions are grouped by the subsystem or pathway that their identifiers have in BiGG, VMH, KEGG or MetaCyc, so a group may be only a fragment of its pathway.

reaction | equation | compartment | EC | gene rule | PMID
4 amino 5 hydroxymethyl 2 methylpyrimidine synthetase | 5-amino-1-(5-phospho-D-ribosyl)imidazole + 2 H+ → 4-Amino-5-hydroxymethyl-2-methylpyrimidine + Glycolaldehyde + Phosphate | cytosol | - | NP_bin_63_GM000724 or NP_bin_63_GM001812 | -
Thiamin phosphatase | H2O + Thiamin monophosphate → Phosphate + Thiamin | cytosol | 3.1.3.2 | - | -
Thiaminase | H2O + Thiamin → 4-Amino-5-hydroxymethyl-2-methylpyrimidine + 4-Methyl-5-(2-hydroxyethyl)-thiazole + H+ | cytosol | 3.5.99.2 | - | -

Genes: NP_bin_63_GM000724, NP_bin_63_GM001812

Subsystem: Thiamine metabolism